KBase model GCF_000982825.1: Phenylalanine, tyrosine and tryptophan biosynthesis
Organism: Cronobacter sakazakii
19 reactions and 16 genes.
The model file names no subsystems; reactions are grouped by the subsystem or pathway that their identifiers have in BiGG, VMH, KEGG or MetaCyc, so a group may be only a fragment of its pathway.

reaction | equation | compartment | EC | gene rule | PMID
rxn01739_c0: ATP:shikimate 3-phosphotransferase | ATP + Shikimate ⇌ ADP + H+ + 3-phosphoshikimate | cytosol | 2.7.1.71 | CSK29544_RS06160 or CSK29544_RS20580 | -
rxn02476_c0: Phosphoenolpyruvate:3-phosphoshikimate 5-O-(1-carboxyvinyl)-transferase | Phosphoenolpyruvate + 3-phosphoshikimate ⇌ Phosphate + 5-O--1-Carboxyvinyl-3-phosphoshikimate | cytosol | 2.5.1.19 | CSK29544_RS18370 | -
rxn01255_c0: 5-O-(1-Carboxyvinyl)-3-phosphoshikimate phosphate-lyase (chorismate-forming) | 5-O--1-Carboxyvinyl-3-phosphoshikimate → Phosphate + Chorismate | cytosol | 4.2.3.5 | CSK29544_RS10885 | -
rxn00727_c0: Chorismate pyruvate-lyase (amino-accepting) | L-Glutamine + Chorismate → Pyruvate + L-Glutamate + H+ + Anthranilate | cytosol | 4.1.3.27 | CSK29544_RS14110 and CSK29544_RS14105 | -
rxn00791_c0: N-(5-Phospho-D-ribosyl)anthranilate:pyrophosphate phosphoribosyl-transferase | Anthranilate + PRPP → PPi + H+ + N-5-phosphoribosyl-anthranilate | cytosol | 2.4.2.18 | CSK29544_RS14105 | -
rxn02508_c0: N-(5-Phospho-beta-D-ribosyl)anthranilate ketol-isomerase | N-5-phosphoribosyl-anthranilate → 1-(2-carboxyphenylamino)-1-deoxyribulose 5-phosphate | cytosol | 5.3.1.24 | - | -
rxn02507_c0: 1-(2-Carboxyphenylamino)-1-deoxy-D-ribulose-5-phosphate carboxy-lyase(cyclizing) | H+ + 1-(2-carboxyphenylamino)-1-deoxyribulose 5-phosphate → H2O + CO2 + Indoleglycerol phosphate | cytosol | 4.1.1.48 | - | -
rxn01682_c0: (1S,2R)-1-C-(indol-3-yl)glycerol 3-phosphate D-glyceraldehyde-3-phosphate-lyase | Indoleglycerol phosphate ⇌ Glyceraldehyde3-phosphate + indol | cytosol | 4.1.2.8, 4.2.1.20 | CSK29544_RS14090 | -
rxn00474_c0: L-serine hydro-lyase (adding indole; L-tryptophan-forming) | L-Serine + indol → H2O + L-Tryptophan | cytosol | 4.2.1.122, 4.2.1.20 | CSK29544_RS14090 | -
rxn00726_c0: chorismate pyruvate-lyase (amino-accepting; anthranilate-forming) | NH3 + Chorismate → H2O + Pyruvate + H+ + Anthranilate | cytosol | 4.1.3.27 | CSK29544_RS14110 and CSK29544_RS14105 | -
rxn01256_c0: Chorismate pyruvatemutase | Chorismate → Prephenate | cytosol | 5.4.99.5 | - | -
rxn01268_c0: Prephenate:NAD+ oxidoreductase(decarboxylating) | NAD + Prephenate → NADH + CO2 + p-hydroxyphenylpyruvate | cytosol | 1.3.1.12 | CSK29544_RS09280 | -
rxn01269_c0: Prephenate:NADP+ oxidoreductase(decarboxylating) | NADP + Prephenate → NADPH + CO2 + p-hydroxyphenylpyruvate | cytosol | 1.3.1.13 | CSK29544_RS09280 | -
rxn01000_c0: prephenate hydro-lyase (decarboxylating; phenylpyruvate-forming) | H+ + Prephenate → H2O + CO2 + Phenylpyruvate | cytosol | 4.2.1.51, 4.2.1.91 | CSK29544_RS09290 | -
rxn01270_c0: L-arogenate:2-oxoglutarate aminotransferase | Oxaloacetate + Pretyrosine ⇌ L-Aspartate + Prephenate | cytosol | 2.6.1.57, 2.6.1.78 | CSK29544_RS06870 | -
rxn01740_c0: Shikimate:NADP+ 3-oxidoreductase | NADP + Shikimate ⇌ NADPH + H+ + 3-Dehydroshikimate | cytosol | 1.1.1.25, 1.1.1.282 | CSK29544_RS06600 | -
rxn01332_c0: Phosphoenolpyruvate:D-erythrose-4-phosphate C-(1-carboxyvinyl)transferase (phosphate hydrolysing, 2-carboxy-2-oxoethyl-forming) | H2O + Phosphoenolpyruvate + D-Erythrose4-phosphate → Phosphate + DAHP | cytosol | 2.5.1.54, 4.1.2.15 | CSK29544_RS09275 and CSK29544_RS16695 and CSK29544_RS19105 | -
rxn02212_c0: 2-Dehydro-3-deoxy-D-arabino-heptonate 7-phosphate phosphate-lyase (cyclyzing) | DAHP → Phosphate + 5-Dehydroquinate | cytosol | 4.2.3.4 | CSK29544_RS06165 | -
rxn02213_c0: 3-Dehydroquinate hydro-lyase | 5-Dehydroquinate → H2O + 3-Dehydroshikimate | cytosol | 4.2.1.10 | CSK29544_RS02975 | -

Genes: CSK29544_RS14090, CSK29544_RS06160, CSK29544_RS20580, CSK29544_RS09280, CSK29544_RS06165, CSK29544_RS14110, CSK29544_RS14105, CSK29544_RS06600, CSK29544_RS09290, CSK29544_RS10885, CSK29544_RS06870, CSK29544_RS18370, CSK29544_RS02975, CSK29544_RS09275, CSK29544_RS16695, CSK29544_RS19105